SRR9222338.asm1 (Gibbons-Lab/2021_microbiome_course_data): Nitrogen metabolism
Organism: an organism or community that the file does not name
11 reactions and 9 genes.
The model file names no subsystems; reactions are grouped by the subsystem or pathway that their identifiers have in BiGG, VMH, KEGG or MetaCyc, so a group may be only a fragment of its pathway.

1. Allantoinase, EC 3.5.2.5
   Allantoin + H2O → Allantoate + H+  (cytosol)
   Genes: k79_3506_23
   Rhea 30819, 30820; MetaNetX MNXR95769

2. Carbamate kinase, EC 2.7.2.2
   ATP + CO2 + Ammonium ⇌ ADP + Carbamoyl phosphate + 2 H+  (cytosol)
   Genes: k79_4261_14
   Rhea 10152, 10153; KEGG R00150; MetaNetX MNXR96482

3. Glycine cleavage system, cytosol, EC 1.4.4.2, 1.8.1.4, 2.1.2.10
   CO2 + 5,10-Methylenetetrahydrofolate + NADH + Ammonium → Glycine + NAD+ + 5,6,7,8-Tetrahydrofolate  (cytosol)
   Genes: k79_4261_57
   Rhea 27758, 27759; KEGG R01221; MetaNetX MNXR100330

4. NADH:flavorubredoxin oxidoreductase, EC 1.7.1.14
   H+ + NADH + 2 Nitric oxide → H2O + Nitrous oxide + NAD+  (cytosol)
   Genes: k79_3860_14 or (k79_158_1 and k79_3860_14)
   Rhea 29607, 29608; KEGG R02492; MetaNetX MNXR101954

5. Nitrous oxide reductase (nadh), EC 1.7.99.6
   H+ + Nitrous oxide + NADH → H2O + Nitrogen + NAD+  (cytosol)
   Genes: k79_1242_5
   MetaNetX MNXR101796

6. Nitrite Reductase (NADPH), EC 1.7.1.4
   5 H+ + 3 NADPH + Nitrite → 2 H2O + 3 NADP+ + Ammonium  (cytosol)
   Genes: k79_158_1
   Rhea 24632, 24633; KEGG R00789; MetaNetX MNXR102063

7. Nitrite reductase (NADH)
   4 H+ + 3 NADH + Nitrite → H2O + 3 NAD+ + Ammonium hydroxide  (cytosol)
   Genes: k79_158_1
   MetaNetX MNXR102068

8. Nitrite reductase (NADPH), EC 1.7.1.4
   4 H+ + 3 NADPH + Nitrite → H2O + 3 NADP+ + Ammonium hydroxide  (cytosol)
   Genes: k79_158_1
   MetaNetX MNXR102069

9. Ureidoglycolate hydrolase, EC 3.5.1.116, 3.5.3.19
   H2O + 2 H+ + (-)-Ureidoglycolate → CO2 + Glyoxylate + 2 Ammonium  (cytosol)
   Rhea 19809, 19810; KEGG R00469; MetaNetX MNXR105091

10. Glutamate dehydrogenase (NAD), EC 1.4.1.2, 1.4.1.3, 1.4.1.4
   L-Glutamate + H2O + NAD+ ⇌ 2-Oxoglutarate + 2 H+ + NADH + Ammonia  (cytosol)
   Genes: k79_107_32 or k79_1387_1
   Rhea 15133, 15134; KEGG R00243; MetaNetX MNXR100085

11. L-glutamate ferredoxin oxidoreductase, EC 1.4.7.1
   2-Oxoglutarate + 2 Reduced ferredoxin + L-Glutamine + 2 H+ → 2 Oxidized ferredoxin + 2 L-Glutamate  (cytosol)
   Genes: k79_1365_2
   KEGG R00021; MetaNetX MNXR100245

Genes: k79_3506_23, k79_4261_14, k79_107_32, k79_1387_1, k79_1365_2, k79_4261_57, k79_1242_5, k79_3860_14, k79_158_1